# Cardiolipin Biosynthesis CL(16:1(9Z)/22:5(4Z,7Z,10Z,13Z,16Z)/22:5(7Z,10Z,13Z,16Z,19Z)/14:0) (SMP0211490)

Organism: Homo sapiens
Category: Metabolite Pathway / Metabolic

## Description
Cardiolipin (CL) is an important component of the inner mitochondrial membrane where it constitutes about 20% of the total lipid composition. It is essential for the optimal function of numerous enzymes that are involved in mitochondrial energy metabolism (Wikipedia). Cardiolipin biosynthesis occurs mainly in the mitochondria, but there also exists an alternative synthesis route for CDP-diacylglycerol that takes place in the endoplasmic reticulum. This second route may supplement this pathway. All membrane-localized enzymes are coloured dark green in the image. First, dihydroxyacetone phosphate (or glycerone phosphate) from glycolysis is used by the cytosolic enzyme glycerol-3-phosphate dehydrogenase [NAD(+)] to synthesize sn-glycerol 3-phosphate. Second, the mitochondrial outer membrane enzyme glycerol-3-phosphate acyltransferase esterifies an acyl-group to the sn-1 position of sn-glycerol 3-phosphate to form 1-acyl-sn-glycerol 3-phosphate (lysophosphatidic acid or LPA). Third, the enzyme 1-acyl-sn-glycerol-3-phosphate acyltransferase converts LPA into phosphatidic acid (PA or 1,2-diacyl-sn-glycerol 3-phosphate) by esterifying an acyl-group to the sn-2 position of the glycerol backbone. PA is then transferred to the inner mitochondrial membrane to continue cardiolipin synthesis. Fourth, magnesium-dependent phosphatidate cytidylyltransferase catalyzes the conversion of PA into CDP-diacylglycerol. Fifth, CDP-diacylglycerol--glycerol-3-phosphate 3-phosphatidyltransferase synthesizes phosphatidylglycerophosphate (PGP). Sixth, phosphatidylglycerophosphatase and protein-tyrosine phosphatase dephosphorylates PGP to form phosphatidylglycerol (PG). Last, cardiolipin synthase catalyzes the synthesis of cardiolipin by transferring a phosphatidyl group from a second CDP-diacylglycerol to PG. It requires a divalent metal cation cofactor.

## Reactions among these elements
1. Dihydroxyacetone phosphate + NADH => Glycerol 3-phosphate + NAD; enzyme: Glycerol-3-phosphate dehydrogenase [NAD(+)], cytoplasmic (GPD1)
2. LysoPA(16:1(9Z)/0:0) + Osbondoyl-CoA => PA(16:1(9Z)/22:5(4Z,7Z,10Z,13Z,16Z)) + Coenzyme A; enzyme: 1-Acyl-sn-glycerol-3-phosphate acyltransferase epsilon (AGPAT5)
3. Cytidine triphosphate + PA(16:1(9Z)/22:5(4Z,7Z,10Z,13Z,16Z)) => Pyrophosphate + CDP-DG(16:1(9Z)/22:5(4Z,7Z,10Z,13Z,16Z)); enzyme: Phosphatidate cytidylyltransferase 2 (CDS2)
4. CDP-DG(16:1(9Z)/22:5(4Z,7Z,10Z,13Z,16Z)) + Glycerol 3-phosphate => PGP(16:1(9Z)/22:5(4Z,7Z,10Z,13Z,16Z)) + Cytidine monophosphate; enzyme: CDP-diacylglycerol--glycerol-3-phosphate 3-phosphatidyltransferase, mitochondrial (PGS1)

## Proteins
Glycerol-3-phosphate dehydrogenase [NAD(+)], cytoplasmic (GPD1, P21695); 1-Acyl-sn-glycerol-3-phosphate acyltransferase epsilon (AGPAT5, Q9NUQ2); Phosphatidate cytidylyltransferase 2 (CDS2, O95674); CDP-diacylglycerol--glycerol-3-phosphate 3-phosphatidyltransferase, mitochondrial (PGS1, Q32NB8); Phosphatidylglycerophosphatase and protein-tyrosine phosphatase 1 (PTPMT1, Q8WUK0); Cardiolipin synthase (CRLS1, Q9UJA2); Glycerol-3-phosphate acyltransferase

## Genes in the diagram
GPAM

## Metabolites
CDP-DG(16:1(9Z)/22:5(4Z,7Z,10Z,13Z,16Z)); Coenzyme A; Cytidine monophosphate; Cytidine triphosphate; Dihydroxyacetone phosphate; Glycerol 3-phosphate; Hydrogen Ion; LysoPA(16:1(9Z)/0:0); NAD; NADH; Osbondoyl-CoA; PA(16:1(9Z)/22:5(4Z,7Z,10Z,13Z,16Z)); PG(16:0/16:0); PGP(16:1(9Z)/22:5(4Z,7Z,10Z,13Z,16Z)); Phosphate; Pyrophosphate; Water

## References
PMID 16678169, PMID 21173190, PMID 22409430, PMID 16460752, PMID 24549054, PMID 7772607, PMID 14702039, PMID 17974005